A KEGG organism pathway
Organism: Burkholderia pseudomallei MSHR346 (Prokaryotes > Bacteria > Betaproteobacteria > Burkholderia)
Genes are placed on KEGG's reference pathway by orthology. The organism may not use every step.

## Reaction sequence 1
Step 1: ADP => dADP. dADP + Thioredoxin disulfide + H2O <=> Thioredoxin + ADP (R02017, EC 1.17.4.1). Catalysed by ribonucleoside-diphosphate reductase alpha chain: GBP346_A3658, GBP346_B2569, GBP346_B3323; ribonucleoside-diphosphate reductase beta chain: GBP346_A3657.
Step 2: dADP <=> dATP. ATP + dADP <=> ADP + dATP (R01137, EC 2.7.4.6). Catalysed by nucleoside-diphosphate kinase: GBP346_A2301.
Step 3: New starting compound: GDP => dGDP. dGDP + Thioredoxin disulfide + H2O <=> GDP + Thioredoxin (R02019, EC 1.17.4.1). Catalysed by ribonucleoside-diphosphate reductase alpha chain: GBP346_A3658, GBP346_B2569, GBP346_B3323; ribonucleoside-diphosphate reductase beta chain: GBP346_A3657.
Step 4: dGDP <=> dGTP. ATP + dGDP <=> ADP + dGTP (R01857, EC 2.7.4.6). Catalysed by nucleoside-diphosphate kinase: GBP346_A2301.
Step 5: New starting compound: CDP => dCDP. dCDP + Thioredoxin disulfide + H2O <=> Thioredoxin + CDP (R02024, EC 1.17.4.1). Catalysed by ribonucleoside-diphosphate reductase alpha chain: GBP346_A3658, GBP346_B2569, GBP346_B3323; ribonucleoside-diphosphate reductase beta chain: GBP346_A3657.
Step 6: dCDP <=> dCTP. ATP + dCDP <=> ADP + dCTP (R02326, EC 2.7.4.6). Catalysed by nucleoside-diphosphate kinase: GBP346_A2301.
Step 7: New starting compound: UDP <=> dUDP. dUDP + Thioredoxin disulfide + H2O <=> Thioredoxin + UDP (R02018, EC 1.17.4.1). Catalysed by ribonucleoside-diphosphate reductase alpha chain: GBP346_A3658, GBP346_B2569, GBP346_B3323; ribonucleoside-diphosphate reductase beta chain: GBP346_A3657.
Step 8: dUDP <=> dUTP. ATP + dUDP <=> ADP + dUTP (R02331, EC 2.7.4.6). Catalysed by nucleoside-diphosphate kinase: GBP346_A2301.

## Reaction sequence 2
Step 1: UDP <=> dUDP. Reaction R02018 (GBP346_A3658, GBP346_B2569, GBP346_B3323, GBP346_A3657), as in step 7 of reaction sequence 1.
Step 2: dUDP <=> dUTP. Reaction R02331 (GBP346_A2301), as in step 8 of reaction sequence 1.
Step 3: dUTP => dUMP. dUTP + H2O <=> dUMP + Diphosphate (R02100, EC 3.6.1.23). Catalysed by dUTP diphosphatase: GBP346_A0893.
Step 4: dUMP => dTMP. dUMP + 5,10-Methylenetetrahydrofolate <=> Dihydrofolate + dTMP (R02101, EC 2.1.1.45). Catalysed by thymidylate synthase: thyA_1 (GBP346_A3013), thyA_2 (GBP346_B0807).
Step 5: dTMP => dTDP. ATP + dTMP <=> ADP + dTDP (R02094, EC 2.7.4.9). Catalysed by dTMP kinase: tmk (GBP346_A2390).
Step 6: dTDP <=> dTTP. ATP + dTDP <=> ADP + dTTP (R02093, EC 2.7.4.6). Catalysed by nucleoside-diphosphate kinase: GBP346_A2301.

## Reaction sequence 3
Step 1: IMP => Xanthosine 5'-phosphate. IMP + NAD+ + H2O <=> Xanthosine 5'-phosphate + NADH + H+ (R01130, EC 1.1.1.205). Catalysed by IMP dehydrogenase: guaB (GBP346_A2528).
Step 2: Xanthosine 5'-phosphate => GMP. ATP + Xanthosine 5'-phosphate + Ammonia <=> AMP + Diphosphate + GMP (R01230, EC 6.3.5.2). Catalysed by GMP synthase (glutamine-hydrolysing): GBP346_A2525, GBP346_A4186. Alternatively: ATP + Xanthosine 5'-phosphate + L-Glutamine + H2O <=> AMP + Diphosphate + GMP + L-Glutamate (R01231, EC 6.3.5.2). Catalysed by GMP synthase (glutamine-hydrolysing): GBP346_A2525, GBP346_A4186.
Step 3: GMP <=> GDP. ATP + GMP <=> ADP + GDP (R00332, EC 2.7.4.8). Catalysed by guanylate kinase: gmk (GBP346_A3153).
Step 4: GDP <=> GTP. ATP + GDP <=> ADP + GTP (R00330, EC 2.7.4.6). Catalysed by nucleoside-diphosphate kinase: GBP346_A2301.

## Reaction sequence 4
Step 1: UMP <=> UDP. ATP + UMP <=> ADP + UDP (R00158, EC 2.7.4.22). Catalysed by uridylate kinase: pyrH (GBP346_A2560).
Step 2: UDP <=> UTP. ATP + UDP <=> ADP + UTP (R00156, EC 2.7.4.6). Catalysed by nucleoside-diphosphate kinase: GBP346_A2301.
Step 3: UTP => CTP. ATP + UTP + Ammonia <=> ADP + Orthophosphate + CTP (R00571, EC 6.3.4.2). Catalysed by CTP synthase: pyrG (GBP346_A2758). Alternatively: ATP + UTP + L-Glutamine + H2O <=> ADP + Orthophosphate + CTP + L-Glutamate (R00573, EC 6.3.4.2). Catalysed by CTP synthase: pyrG.
Step 4: CTP <=> CDP. ATP + CDP <=> ADP + CTP (R00570, EC 2.7.4.6). Catalysed by nucleoside-diphosphate kinase: GBP346_A2301.

## Reaction sequence 5 (genes listed for only part of it)
Step 1: AMP => IMP. Reaction R00181. No gene is listed for this step.
Step 2: IMP => Inosine. IMP + H2O <=> Inosine + Orthophosphate (R01126, EC 3.1.3.5). Catalysed by 5'/3'-nucleotidase: surE (GBP346_A2309).
Step 3: From the substrate of step 1: AMP => Adenosine. AMP + H2O <=> Adenosine + Orthophosphate (R00183, EC 3.1.3.5). Catalysed by 5'/3'-nucleotidase: surE.
Step 4: Adenosine => Inosine. Adenosine + H2O <=> Inosine + Ammonia (R01560, EC 3.5.4.4). Catalysed by purine-nucleoside/S-methyl-5'-thioadenosine phosphorylase / adenosine deaminase: GBP346_A2275.
Step 5: Inosine <=> Hypoxanthine. Inosine + Orthophosphate <=> Hypoxanthine + alpha-D-Ribose 1-phosphate (R01863, EC 2.4.2.1). Catalysed by purine-nucleoside/S-methyl-5'-thioadenosine phosphorylase / adenosine deaminase: GBP346_A2275.
Step 6: Hypoxanthine => Xanthine. Hypoxanthine + NAD+ + H2O <=> Xanthine + NADH + H+ (R01768, EC 1.17.1.4). Catalysed by xanthine dehydrogenase small subunit: xdhA (GBP346_A3340); xanthine dehydrogenase large subunit: xdhB (GBP346_A3339).
Step 7: Xanthine => Urate. Xanthine + NAD+ + H2O <=> Urate + NADH + H+ (R02103, EC 1.17.1.4). Catalysed by xanthine dehydrogenase small subunit: xdhA; xanthine dehydrogenase large subunit: xdhB.

## Reaction sequence 6
Step 1: IMP => N6-(1,2-Dicarboxyethyl)-AMP. GTP + IMP + L-Aspartate <=> GDP + Orthophosphate + N6-(1,2-Dicarboxyethyl)-AMP (R01135, EC 6.3.4.4). Catalysed by adenylosuccinate synthase: purA (GBP346_A2286).
Step 2: N6-(1,2-Dicarboxyethyl)-AMP => AMP. N6-(1,2-Dicarboxyethyl)-AMP <=> Fumarate + AMP (R01083, EC 4.3.2.2). Catalysed by adenylosuccinate lyase: purB (GBP346_A3582).
Step 3: AMP <=> ADP. ATP + AMP <=> 2 ADP (R00127, EC 2.7.4.3). Catalysed by adenylate kinase: GBP346_A0850.
Step 4: ADP <=> ATP. ATP + NDP <=> ADP + Nucleoside triphosphate (R00331, EC 2.7.4.6). Catalysed by nucleoside-diphosphate kinase: GBP346_A2301.

## Reaction sequence 7
Step 1: GMP => Guanosine. GMP + H2O <=> Guanosine + Orthophosphate (R01227, EC 3.1.3.5). Catalysed by 5'/3'-nucleotidase: surE.
Step 2: Guanosine <=> Guanine. Guanosine + Orthophosphate <=> Guanine + alpha-D-Ribose 1-phosphate (R02147, EC 2.4.2.1). Catalysed by purine-nucleoside/S-methyl-5'-thioadenosine phosphorylase / adenosine deaminase: GBP346_A2275.
Step 3: Guanine => Xanthine. Guanine + H2O <=> Xanthine + Ammonia (R01676, EC 3.5.4.3). Catalysed by guanine deaminase: guaD (GBP346_A3117).
Step 4: Xanthine => Urate. Reaction R02103 (xdhA, xdhB), as in step 7 of reaction sequence 5.

## Further reactions
  AMP => Adenine. AMP + H2O <=> Adenine + D-Ribose 5-phosphate (R00182, EC 3.2.2.4). Catalysed by AMP nucleosidase: amn (GBP346_B1855).
  Adenine <=> AMP. AMP + Diphosphate <=> Adenine + 5-Phospho-alpha-D-ribose 1-diphosphate (R00190, EC 2.4.2.7). Catalysed by adenine phosphoribosyltransferase: apt (GBP346_A0515).
  Adenine => Hypoxanthine. Adenine + H2O <=> Hypoxanthine + Ammonia (R01244, EC 3.5.4.2). Catalysed by adenine deaminase: add (GBP346_A3115).
  Hypoxanthine => IMP. IMP + Diphosphate <=> Hypoxanthine + 5-Phospho-alpha-D-ribose 1-diphosphate (R01132, EC 2.4.2.8). Catalysed by hypoxanthine phosphoribosyltransferase: GBP346_A3664.
  dGTP => Deoxyguanosine. dGTP + H2O <=> Deoxyguanosine + Triphosphate (R01856, EC 3.1.5.1). Catalysed by dGTPase: GBP346_A3883.
  dGMP => Deoxyguanosine. dGMP + H2O <=> Deoxyguanosine + Orthophosphate (R01968, EC 3.1.3.5). Catalysed by 5'/3'-nucleotidase: surE.
  Guanine => GMP. GMP + Diphosphate <=> Guanine + 5-Phospho-alpha-D-ribose 1-diphosphate (R01229, EC 2.4.2.8). Catalysed by hypoxanthine phosphoribosyltransferase: GBP346_A3664.
  dGMP <=> dGDP. ATP + dGMP <=> ADP + dGDP (R02090, EC 2.7.4.8). Catalysed by guanylate kinase: gmk.
  Cytosine => Uracil. Cytosine + H2O <=> Uracil + Ammonia (R00974, EC 3.5.4.1). Catalysed by cytosine/creatinine deaminase: GBP346_B0357.
  Uracil => UMP. UMP + Diphosphate <=> Uracil + 5-Phospho-alpha-D-ribose 1-diphosphate (R00966, EC 2.4.2.9). Catalysed by uracil phosphoribosyltransferase: upp (GBP346_A1259); pyrimidine operon attenuation protein / uracil phosphoribosyltransferase: GBP346_A3290.
  UMP => Uridine. UMP + H2O <=> Uridine + Orthophosphate (R00963, EC 3.1.3.5). Catalysed by 5'/3'-nucleotidase: surE.
  CMP => Cytidine. CMP + H2O <=> Cytidine + Orthophosphate (R00511, EC 3.1.3.5). Catalysed by 5'/3'-nucleotidase: surE.
  CMP <=> CDP. ATP + CMP <=> ADP + CDP (R00512, EC 2.7.4.25). Catalysed by CMP/dCMP kinase: cmk (GBP346_A3063).
  Cytidine => Uridine. Cytidine + H2O <=> Uridine + Ammonia (R01878, EC 3.5.4.5). Catalysed by cytidine deaminase: cdd (GBP346_B2097).
  dUMP => dUDP. ATP + dUMP <=> ADP + dUDP (R02098, EC 2.7.4.9). Catalysed by dTMP kinase: tmk.
  dUMP => Deoxyuridine. dUMP + H2O <=> Deoxyuridine + Orthophosphate (R02102, EC 3.1.3.5). Catalysed by 5'/3'-nucleotidase: surE.
  dCMP => Deoxycytidine. dCMP + H2O <=> Deoxycytidine + Orthophosphate (R01664, EC 3.1.3.5). Catalysed by 5'/3'-nucleotidase: surE.
  dCMP <=> dCDP. ATP + dCMP <=> ADP + dCDP (R01665, EC 2.7.4.25). Catalysed by CMP/dCMP kinase: cmk.
  Deoxycytidine => Deoxyuridine. Deoxycytidine + H2O <=> Deoxyuridine + Ammonia (R02485, EC 3.5.4.5). Catalysed by cytidine deaminase: cdd.
  dCTP => dUTP. dCTP + H2O <=> dUTP + Ammonia (R02325, EC 3.5.4.13). Catalysed by dCTP deaminase: dcd (GBP346_A1055).
  dTMP => Thymidine. dTMP + H2O <=> Thymidine + Orthophosphate (R01569, EC 3.1.3.5). Catalysed by 5'/3'-nucleotidase: surE.
  Thymidine <=> Thymine. Thymidine + Orthophosphate <=> Thymine + 2-Deoxy-D-ribose 1-phosphate (R01570, EC 2.4.2.4). Catalysed by thymidine phosphorylase: deoA (GBP346_B2099).
  dTTP => dTMP. dTTP + H2O <=> dTMP + Diphosphate (R11323, EC 3.6.1.-). Catalysed by nucleoside triphosphate pyrophosphatase: maf_1 (GBP346_A1251).
  Adenosine <=> AMP. ATP + Adenosine <=> ADP + AMP (R00185, EC 2.7.1.20). Catalysed by adenosine kinase: GBP346_A3653.
  Adenosine <=> Adenine. Adenosine + Orthophosphate <=> Adenine + alpha-D-Ribose 1-phosphate (R01561, EC 2.4.2.1). Catalysed by purine-nucleoside/S-methyl-5'-thioadenosine phosphorylase / adenosine deaminase: GBP346_A2275.
  Xanthine => Xanthosine 5'-phosphate. Xanthosine 5'-phosphate + Diphosphate <=> Xanthine + 5-Phospho-alpha-D-ribose 1-diphosphate (R02142, EC 2.4.2.8). Catalysed by hypoxanthine phosphoribosyltransferase: GBP346_A3664.
  Xanthosine 5'-phosphate => Xanthosine. Xanthosine 5'-phosphate + H2O <=> Xanthosine + Orthophosphate (R02719, EC 3.1.3.5). Catalysed by 5'/3'-nucleotidase: surE.
  ATP => dATP. ATP + Formate <=> dATP + CO2 + H2O (R11634, EC 1.1.98.6). Catalysed by ribonucleoside-triphosphate reductase (formate): nrdD (GBP346_A2864).
  GTP => dGTP. GTP + Formate <=> dGTP + CO2 + H2O (R11633, EC 1.1.98.6). Catalysed by ribonucleoside-triphosphate reductase (formate): nrdD.
  UTP => UMP. UTP + H2O <=> UMP + Diphosphate (R00662, EC 3.6.1.-). Catalysed by nucleoside triphosphate pyrophosphatase: maf_1.
  UTP => dUTP. UTP + Formate <=> dUTP + CO2 + H2O (R11635, EC 1.1.98.6). Catalysed by ribonucleoside-triphosphate reductase (formate): nrdD.
  CTP => CMP. CTP + H2O <=> CMP + Diphosphate (R00515, EC 3.6.1.-). Catalysed by nucleoside triphosphate pyrophosphatase: maf_1.
  CTP => dCTP. CTP + Formate <=> dCTP + CO2 + H2O (R11636, EC 1.1.98.6). Catalysed by ribonucleoside-triphosphate reductase (formate): nrdD.
  XTP => Xanthosine 5'-phosphate. XTP + H2O <=> Xanthosine 5'-phosphate + Diphosphate (R02720, EC 3.6.1.66). Catalysed by XTP/dITP diphosphohydrolase: rdgB (GBP346_A3156).
  dIDP <=> dITP. ATP + dIDP <=> ADP + dITP (R03530, EC 2.7.4.6). Catalysed by nucleoside-diphosphate kinase: GBP346_A2301.
  dITP => 2'-Deoxyinosine 5'-phosphate. dITP + H2O <=> 2'-Deoxyinosine 5'-phosphate + Diphosphate (R03531, EC 3.6.1.66). Catalysed by XTP/dITP diphosphohydrolase: rdgB.
  2'-Deoxyinosine 5'-phosphate => Deoxyinosine. 2'-Deoxyinosine 5'-phosphate + H2O <=> Deoxyinosine + Orthophosphate (R12958, EC 3.1.3.5). Catalysed by 5'/3'-nucleotidase: surE.
  IDP <=> ITP. ATP + IDP <=> ADP + ITP (R00722, EC 2.7.4.6). Catalysed by nucleoside-diphosphate kinase: GBP346_A2301.
  dAMP <=> dADP. ATP + dAMP <=> ADP + dADP (R01547, EC 2.7.4.3). Catalysed by adenylate kinase: GBP346_A0850.
  dAMP => Deoxyadenosine. dAMP + H2O <=> Deoxyadenosine + Orthophosphate (R02088, EC 3.1.3.5). Catalysed by 5'/3'-nucleotidase: surE.

Name of this pathway: Nucleotide metabolism - Burkholderia pseudomallei MSHR346
KEGG pathway bpr01232
Class: Pathway map

## Modules complete in this genome
  Adenine ribonucleotide biosynthesis, IMP => ADP,ATP (M00049)
  Guanine ribonucleotide biosynthesis, IMP => GDP,GTP (M00050)
  Pyrimidine ribonucleotide biosynthesis, UMP => UDP/UTP,CDP/CTP (M00052)
  Deoxyribonucleotide biosynthesis, ADP/GDP/CDP/UDP => dATP/dGTP/dCTP/dUTP (M00053)
  Pyrimidine deoxyribonucleotide biosynthesis, UDP => dTTP (M00938)
  Guanine ribonucleotide degradation, GMP => Urate (M00959)
  Adenine ribonucleotide degradation, AMP => Urate (M00958)
